B. stercoris H1 (complicatedZ/CGP): Pentose phosphate pathway
Organism: an organism or community that the file does not name
12 reactions and 14 genes.
The model file names no subsystems; reactions are grouped by the subsystem or pathway that their identifiers have in BiGG, VMH, KEGG or MetaCyc, so a group may be only a fragment of its pathway.

reaction | equation | compartment | EC | gene rule | PMID
rxn00772_c0: ATP:D-ribose 5-phosphotransferase | ATP + D-Ribose -> ADP + H+ + ribose-5-phosphate | cytosol | 2.7.1.15 | DHLNFPBA_02171 or DHLNFPBA_01708 or DHLNFPBA_03681 | -
rxn00777_c0: D-ribose-5-phosphate aldose-ketose-isomerase | ribose-5-phosphate <-> D-Ribulose5-phosphate | cytosol | 5.3.1.6 | DHLNFPBA_01286 | -
rxn01116_c0: D-Ribulose-5-phosphate 3-epimerase | D-Ribulose5-phosphate <-> D-Xylulose5-phosphate | cytosol | 5.1.3.1 | DHLNFPBA_02316 | -
rxn01200_c0: Sedoheptulose-7-phosphate:D-glyceraldehyde-3-phosphate glycolaldehyde transferase | Glyceraldehyde3-phosphate + Sedoheptulose7-phosphate <-> ribose-5-phosphate + D-Xylulose5-phosphate | cytosol | 2.2.1.1 | DHLNFPBA_01287 | -
rxn00770_c0: ATP:D-ribose-5-phosphate diphosphotransferase | ATP + ribose-5-phosphate <-> AMP + H+ + PRPP | cytosol | 2.7.6.1 | DHLNFPBA_02854 | -
rxn01123_c0: ATP:2-dehydro-3-deoxy-D-gluconate 6-phosphotransferase | ATP + 2-keto-3-deoxygluconate -> ADP + H+ + 2-Keto-3-deoxy-6-phosphogluconate | cytosol | 2.7.1.178, 2.7.1.45 | DHLNFPBA_01937 or DHLNFPBA_01168 | -
rxn03884_c0: 2-dehydro-3-deoxy-D-gluconate-6-phosphate D-glyceraldehyde-3-phosphate-lyase | 2-Keto-3-deoxy-6-phosphogluconate <-> Pyruvate + Glyceraldehyde3-phosphate | cytosol | 4.1.2.-, 4.1.2.14 | DHLNFPBA_01935 | -
rxn01333_c0: sedoheptulose-7-phosphate:D-glyceraldehyde-3-phosphate glyceronetransferase | Glyceraldehyde3-phosphate + Sedoheptulose7-phosphate <-> D-fructose-6-phosphate + D-Erythrose4-phosphate | cytosol | 2.2.1.2 | DHLNFPBA_01140 | -
rxn00784_c0: 2-deoxy-D-ribose-5-phosphate acetaldehyde-lyase (D-glyceraldehyde-3-phosphate-forming) | deoxyribose-5-phosphate <-> Acetaldehyde + Glyceraldehyde3-phosphate | cytosol | 4.1.2.4 | DHLNFPBA_01704 | -
rxn01476_c0: 6-Phospho-D-glucono-1,5-lactone lactonohydrolase | H2O + 6-phospho-D-glucono-1-5-lactone -> H+ + 6-Phospho-D-gluconate | cytosol | 3.1.1.31 | DHLNFPBA_01402 | -
rxn01115_c0: 6-Phospho-D-gluconate:NADP+ 2-oxidoreductase (decarboxylating) | NADP + 6-Phospho-D-gluconate -> NADPH + CO2 + D-Ribulose5-phosphate | cytosol | 1.1.1.351, 1.1.1.44 | DHLNFPBA_01400 | -
rxn01987_c0: Deoxyribokinase | ADP + H+ + deoxyribose-5-phosphate <-> ATP + Thyminose | cytosol | 2.7.1.15 | DHLNFPBA_02171 or DHLNFPBA_01708 or DHLNFPBA_03681 | -